Exchange and demand reactions in Zymomonas mobilis
Subsystem of iZmobMBEL601 (opencobra/m_model_collection), a genome-scale metabolic model of Zymomonas mobilis. It holds 11 reactions.

Boundary reactions, cell, both ways: CO2; NMN; NAC; GL; DHACT.

Boundary reactions, cell, leaves the system: FORT; LEVAN; SUC; FRU.

Boundary reactions, cell, enters the system: GLC; O2.